Organism: Homo sapiens
Category: Metabolic

Description
A triglyceride (TG, triacylglycerol, TAG, or triacylglyceride) is an ester derived from glycerol and three fatty acids. Triglycerides are the main constituents of body fat in humans and other animals, as well as vegetable fat. They are also present in the blood to enable the bidirectional transference of adipose fat and blood glucose from the liver, and are a major component of human skin oils. (Wikipedia) De novo biosynthesis of triglycerides is also known as the phosphatidic acid pathway, and it is mainly associated with the liver and adipose tissue. All membrane-localized enzymes are coloured dark green in the image. First, dihydroxyacetone phosphate (or glycerone phosphate) from glycolysis is used by the cytosolic enzyme glycerol-3-phosphate dehydrogenase [NAD(+)] to synthesize sn-glycerol 3-phosphate. Second, the mitochondrial outer membrane enzyme glycerol-3-phosphate acyltransferase esterifies an acyl-group to the sn-1 position of sn-glycerol 3-phosphate to form 1-acyl-sn-glycerol 3-phosphate (lysophosphatidic acid or LPA). The next three steps are localized to the endoplasmic reticulum membrane. The enzyme 1-acyl-sn-glycerol-3-phosphate acyltransferase converts LPA into phosphatidic acid (1,2-diacyl-sn-glycerol 3-phosphate) by esterifying an acyl-group to the sn-2 position of the glycerol backbone. Next, magnesium-dependent phosphatidate phosphatase catalyzes the conversion of phosphatidic acid into diacylglycerol. Last, the enzyme diacylglycerol O-acyltransferase synthesizes triacylglycerol from diacylglycerol and a fatty acyl-CoA.

Steps
1. NADH + Dihydroxyacetone phosphate + Hydrogen Ion => NAD + Glycerol 3-phosphate; catalysed by Glycerol-3-phosphate dehydrogenase [NAD(+)], cytoplasmic (GPD1)
2. Anteisoheneicosanoyl-CoA + Glycerol 3-phosphate => Coenzyme A + LPA(a-21:0/0:0); catalysed by Glycerol-3-phosphate acyltransferase 1, mitochondrial (GPAM)
3. LPA(a-21:0/0:0) + Tetradecanoyl-CoA => Coenzyme A + PA(a-21:0/14:0); catalysed by 1-acyl-sn-glycerol-3-phosphate acyltransferase alpha (AGPAT1)
4. Water + PA(a-21:0/14:0) => DG(a-21:0/14:0/0:0) + Phosphate; catalysed by Phosphatidate phosphatase LPIN1 (LPIN1)
5. DG(a-21:0/14:0/0:0) + Isododecanoyl-CoA => Coenzyme A + TG(a-21:0/14:0/i-12:0); catalysed by Diacylglycerol O-acyltransferase 1 (DGAT1)

Linked pathways
Glycolysis via Dihydroxyacetone phosphate

Proteins
Glycerol-3-phosphate acyltransferase 1, mitochondrial (GPAM, Q9HCL2); Glycerol-3-phosphate dehydrogenase [NAD(+)], cytoplasmic (GPD1, P21695); 1-acyl-sn-glycerol-3-phosphate acyltransferase alpha (AGPAT1, Q99943); Diacylglycerol O-acyltransferase 1 (DGAT1, O75907); Phosphatidate phosphatase LPIN1 (LPIN1, Q14693)

Metabolites
Anteisoheneicosanoyl-CoA; Coenzyme A; DG(a-21:0/14:0/0:0); Dihydroxyacetone phosphate; Glycerol 3-phosphate; Hydrogen Ion; Isododecanoyl-CoA; LPA(a-21:0/0:0); NAD; NADH; PA(a-21:0/14:0); Phosphate; TG(a-21:0/14:0/i-12:0); Tetradecanoyl-CoA; Water

References
PMID 18238778, PMID 21873652, PMID 16214399, PMID 8944226, PMID 24549054, PMID 7772607, PMID 14702039, PMID 17974005

Pathway: De Novo Triacylglycerol Biosynthesis TG(a-21:0/14:0/i-12:0) (SMP0037969, PW038873)